One subsystem of Lactobacillus casei 12A (Tjmoutinho/Lactobacillus), a genome-scale metabolic model of Lacticaseibacillus casei 12A: 10 reactions and 12 genes.
The model file names no subsystems; reactions are grouped by the subsystem or pathway that their identifiers have in BiGG, VMH, KEGG or MetaCyc, so a group may be only a fragment of its pathway.

reaction | equation | compartment | EC | gene rule | PMID
Methylthioadenosine methylthioribohydrolase | H2O + 5-Methylthioadenosine ⇌ Adenine + 5-Methylthio-D-ribose | cytosol | 3.2.2.16, 3.2.2.9 | 1051650_._4_._peg_._1235 and 1051650_._4_._peg_._1235 | -
S-Adenosyl-L-homocysteine homocysteinylribohydrolase | H2O + S-Adenosyl-homocysteine ⇌ Adenine + S-Ribosylhomocysteine | cytosol | 3.2.2.9 | 1051650_._4_._peg_._1235 and 1051650_._4_._peg_._1235 | -
3-Mercaptolactate:NAD+ oxidoreductase | NAD + 3-Mercaptolactate ⇌ NADH + H+ + Mercaptopyruvate | cytosol | 1.1.1.27 | 1051650_._4_._peg_._1258 or 1051650_._4_._peg_._2446 or 1051650_._4_._peg_._2504 or 1051650_._4_._peg_._501 | -
S-Adenosyl-L-homocysteine hydrolase | H2O + S-Adenosyl-homocysteine ⇌ Homocysteine + Adenosine | cytosol | 3.3.1.1 | 1051650_._4_._peg_._2694 | -
5-Methyltetrahydropteroyltri-L-glutamate:L-homocysteine S-methyltransferase | Homocysteine + 5-Methyltetrahydropteroyltri-L-glutamate ⇌ L-Methionine + Tetrahydropteroyltri-L-glutamate | cytosol | 2.1.1.14 | 1051650_._4_._peg_._490 | -
ATP:L-methionine S-adenosyltransferase | H2O + ATP + L-Methionine → Phosphate + PPi + S-Adenosyl-L-methionine + H+ | cytosol | 2.5.1.6 | 1051650_._4_._peg_._700 | -
5-Methyltetrahydrofolate:L-homocysteine S-methyltransferase | Homocysteine + 5-Methyltetrahydrofolate → L-Methionine + Tetrahydrofolate | cytosol | 2.1.1.13 | - | -
Succinyl-CoA:L-homoserine O-succinyltransferase | Succinyl-CoA + L-Homoserine → CoA + O-Succinyl-L-homoserine | cytosol | 2.3.1.46 | 1051650_._4_._peg_._465 | -
O3-acetyl-L-serine:hydrogen-sulfide 2-amino-2-carboxyethyltransferase | H2S + O-Acetyl-L-serine → Acetate + L-Cysteine | cytosol | 2.5.1.47, 2.5.1.65 | 1051650_._4_._peg_._466 | -
L-Cysteine hydrogen-sulfide-lyase (deaminating; pyruvate-forming) | H2O + L-Cysteine → NH3 + Pyruvate + H+ + H2S | cytosol | 4.1.99.1, 4.4.1.1, 4.4.1.28 | 1051650_._4_._peg_._468 or 1051650_._4_._peg_._717 | -

Genes: 1051650_._4_._peg_._1235, 1051650_._4_._peg_._466, 1051650_._4_._peg_._490, 1051650_._4_._peg_._468, 1051650_._4_._peg_._717, 1051650_._4_._peg_._700, 1051650_._4_._peg_._1258, 1051650_._4_._peg_._2446, 1051650_._4_._peg_._2504, 1051650_._4_._peg_._501, 1051650_._4_._peg_._2694, 1051650_._4_._peg_._465

Subsystem: Cysteine and methionine metabolism